One subsystem of Path2Models BMID000000140886, a genome-scale metabolic model of Salmonella typhimurium (strain D23580): 2 reactions and 1 gene.
The model assigns no subsystems; reactions are grouped by the KEGG pathway of their KEGG reaction, so a group may be only a fragment of its pathway. Arrows are two-way because the pipeline did not curate directions.

- H2O + 4-Fluoromuconolactone ⇌ 2 H(+) + maleylacetate + fluoride in the intracellular. 4-fluoromuconolactone lactonohydrolase (EC 3.1.1.45), encoded by STMMW_39381.
- H2O + 5-Fluoromuconolactone ⇌ 2 H(+) + maleylacetate + fluoride in the intracellular. 5-fluoromuconolactone lactonohydrolase (EC 3.1.1.45), encoded by STMMW_39381.

Subsystem: Fluorobenzoate degradation